Organism: Saccharomyces cerevisiae
Category: Metabolite Pathway / Metabolic

Description:
The biosynthesis of cardiolipin (CL) begins in the endoplasmic reticulum. Glycerone phosphate interacts with an NADPH resulting in the release of NADP and glycerol 3-phosphate. Glycerol 3-phosphate reacts with glycerol-3-phosphate O-acyltransferase resulting in the release of 1-acyl-sn-glycerol 3-phosphate (lysophosphatidic acid or LysoPA). The resulting compound reacts with an acyl-CoA via lysophosphatidate acyltransferase, resulting in the release of a phosphatidic acid (PA or 1,2-diacyl-sn-glycerol 3-phosphate). Phosphatidic acid is transported to the mitochondrial outer membrane. Once in, it gets transported into the mitochondrial inner membrane. The phosphatidic acid reacts with cytidine triphosphate through a phosphatidate cytidyltransferase resulting in the release of a CDP-diacylglycerol (CDP-DG). The resulting compound reacts with a glycerol 3-phosphate through a CDP-diacylglycerol-glycerol-3-phosphate 3-phosphatidyltransferase resulting in the release of cytidine monophosphate and phosphatidylglycerophosphate (PGP). PGP reacts with phosphatidylglycerophosphatase GEP4 resulting in the release of phosphatidylglycerol (PG). PG reacts with a CDP-DG through a cardiolipin synthase resulting in the release of CL and cytidine monophosphate. Cardiolipin remodelling begins with the removal of an acyl chain to form 1-monolysocardiolipin (1-MLCL) via the lipase Cld1p. This is followed by the enzyme Taz1p transferring an acyl chain from a phospholipid (e.g. phosphatidylcholine) to reform cardiolipin.

Reactions and transport:
1. Hydrogen Ion + Glycerone phosphate + NADPH => NADP + Glycerol 3-phosphate
2. (2E)-Hexadecenoyl-CoA + Glycerol 3-phosphate => Coenzyme A + 1-palmitoylglycerol 3-phosphate; enzyme: Glycerol-3-phosphate O-acyltransferase (GPT2, SCT1)
3. Palmityl-CoA + 1-palmitoylglycerol 3-phosphate => Coenzyme A + PA(12:0/14:0); enzyme: oleoyl-CoA: lysophosphatidate acyltransferase (LOA1, ALE1, TGL4, SLC1, TGL5)
4. Transport: PA(12:0/14:0) [Mitochondrial Outer Membrane] => PA(12:0/14:0) [Inner Membrane]; transporter: Ups1/Mdm35p heterodimer (UPS1, MDM35)
5. Transport: PA(12:0/14:0) [Endoplasmic Reticulum] => PA(12:0/14:0) [Mitochondrial Outer Membrane]; transporter: ERMES COMPLEX (MMM1, MDM12, MDM10, MDM34)
6. Cytidine triphosphate + Hydrogen Ion + PA(12:0/14:0) => CDP-DG(12:0/14:0) + Pyrophosphate; enzyme: Phosphatidate cytidylyltransferase (CDS1, TAM41); EC 2.7.7.41
7. CDP-DG(12:0/14:0) + Glycerol 3-phosphate => Cytidine monophosphate + PGP(16:0/16:0) + Hydrogen Ion; enzyme: CDP-diacylglycerol--glycerol-3-phosphate 3-phosphatidyltransferase (PGS1); EC 2.7.8.5
8. Water + PGP(16:0/16:0) => PG(16:0/16:0) + Phosphate; enzyme: Phosphatidylglycerophosphatase GEP4, mitochondrial (GEP4); EC 3.1.3.27
9. CDP-DG(16:0/22:1(9Z)) + PG(16:0/16:0) => Cytidine monophosphate + Hydrogen Ion + CL(12:0/14:0/16:0/22:1(9Z)); enzyme: Cardiolipin synthase (CMP-forming) (CRD1); EC 2.7.8.41
10. CL(12:0/14:0/16:0/22:1(9Z)) => CL(12:0/14:0/16:0/22:1(9Z)) (the change is not specified)
11. CL(12:0/14:0/16:0/22:1(9Z)) => 1-MLCL(0:0/12:0/14:0/16:0); enzyme: lipase Cldp1 (CENPK1137D_3078)
12. 1-MLCL(0:0/12:0/14:0/16:0) => 2-MLCL(12:0/14:0/16:0/0:0)
13. 2-MLCL(12:0/14:0/16:0/0:0) => 2-MLCL(12:0/14:0/16:0/0:0) (the change is not specified)
14. 2-MLCL(12:0/14:0/16:0/0:0) => CL(12:0/14:0/16:0/22:1(9Z)); enzyme: transacylase Taz1p (CENPK1137D_1833)

Proteins:
Glycerol-3-phosphate O-acyltransferase 2 (GPT2, P36148); Glycerol-3-phosphate O-acyltransferase 1 (SCT1, P32784); acyl-CoA:lyso-phospholipid acyltransferase (ALE1, Q08548); Probable 1-acyl-sn-glycerol-3-phosphate acyltransferase (SLC1, P33333); Lipase 4 (TGL4, P36165); Lysophosphatidic acid:oleoyl-CoA acyltransferase 1 (LOA1, Q06508); Lipase 5 (TGL5, Q12043); CDP-diacylglycerol--glycerol-3-phosphate 3-phosphatidyltransferase (PGS1, P25578); Phosphatidate cytidylyltransferase, mitochondrial (TAM41, P53230); Phosphatidylglycerophosphatase GEP4, mitochondrial (GEP4, P38812); Protein UPS1, mitochondrial (UPS1, Q05776); Mitochondrial distribution and morphology protein 34 (MDM34, P53083); Phosphatidate cytidylyltransferase (CDS1, P38221); Mitochondrial distribution and morphology protein 35 (MDM35, O60200); Maintenance of mitochondrial morphology protein 1 (MMM1, P41800); Mitochondrial distribution and morphology protein 10 (MDM10, P18409); Mitochondrial distribution and morphology protein 12 (MDM12, Q92328); Cardiolipin synthase (CMP-forming) (CRD1, Q07560); lipase Cldp1 (CENPK1137D_3078, N1P9W4); transacylase Taz1p (CENPK1137D_1833, N1NWI7)

Metabolites:
(2E)-Hexadecenoyl-CoA; 1-MLCL(0:0/12:0/14:0/16:0); 1-palmitoylglycerol 3-phosphate; 2-MLCL(12:0/14:0/16:0/0:0); CDP-DG(12:0/14:0); CDP-DG(16:0/22:1(9Z)); CL(12:0/14:0/16:0/22:1(9Z)); Coenzyme A; Cytidine monophosphate; Cytidine triphosphate; Glycerol 3-phosphate; Glycerone phosphate; Hydrogen Ion; NADP; NADPH; PA(12:0/14:0); PG(16:0/16:0); PGP(16:0/16:0); Palmityl-CoA; Phosphate; Pyrophosphate; Water

References:
PMID 8196651, PMID 7961476, PMID 15210723, PMID 7476212, PMID 8789261, PMID 9169874, PMID 11544256, PMID 8196765, PMID 24374639, PMID 7608137, PMID 1332308, PMID 8972579, PMID 8203164

Pathway: Cardiolipin Biosynthesis CL(12:0/14:0/16:0/22:1(9Z)) (SMP0005405, PW006203)